AGORA2 Staphylococcus aureus subsp aureus Mu50 omega: Pyrimidine synthesis
Organism: Staphylococcus aureus subsp aureus Mu50 omega
23 reactions and 14 genes.

1. Carbamoyl-Phosphate Synthase (Glutamine-Hydrolysing) (CBPS), EC 6.3.5.5
   2 ATP + L-glutamine + H2O + Bicarbonate → 2 ADP + Carbamoyl phosphate + L-glutamate + 2 H+ + phosphate  (cytosol)
   Genes: 585891.3.1232_4.peg or 585891.3.1233_1.peg
   Rhea 18636; KEGG R00575; MetaNetX MNXR96485

2. aspartate carbamoyltransferase (ASPCT), EC 2.1.3.2
   L-aspartate + Carbamoyl phosphate → N-Carbamoyl-L-aspartate + H+ + phosphate  (cytosol)
   Genes: 585891.3.1230_5.peg
   Rhea 20016; KEGG R01397; MetaNetX MNXR96080

3. Dihydroorotase (DHORTS), EC 3.5.2.3
   (S)-dihydroorotate + H2O ⇌ N-Carbamoyl-L-aspartate + H+  (cytosol)
   Genes: 585891.3.1231_6.peg
   Rhea 24299; KEGG R01993; MetaNetX MNXR97428

4. CTP Synthase (Glutamine) (CTPS2), EC 6.3.4.2
   ATP + L-glutamine + H2O + UTP → ADP + CTP + L-glutamate + 2 H+ + phosphate  (cytosol)
   Genes: 585891.3.2198_19.peg
   Rhea 26429; KEGG R00573; MetaNetX MNXR96945

5. dihydoorotic acid dehydrogenase (quinone8) (DHORD2), EC 1.3.5.2
   (S)-dihydroorotate + Ubiquinone-8 → Orotate + Ubiquinol-8  (cytosol)
   Genes: 585891.3.2673_12.peg
   MetaNetX MNXR68704

6. Orotidine-5-phosphate pyrophosphate phosphoribosyltransferase (OROTPT), EC 2.4.2.10
   Orotate + 5-Phospho-alpha-D-ribose 1-diphosphate → Orotidine 5-phosphate + Diphosphate  (cytosol)
   Genes: 585891.3.1235_13.peg
   MetaNetX MNXR69599

7. Orotidine-5-Phosphate Decarboxylase (OMPDC), EC 4.1.1.23
   H+ + Orotidine 5-phosphate → CO2 + UMP  (cytosol)
   Genes: 585891.3.1234_14.peg
   Rhea 11599; KEGG R00965; MetaNetX MNXR102190

8. dihydroorotic acid (menaquinone-8) (DHORD5), EC 1.3.5.2
   (S)-dihydroorotate + Menaquinone 8 → Menaquinol 8 + Orotate  (cytosol)
   Genes: 585891.3.2673_12.peg
   MetaNetX MNXR26702

9. Uridine Kinase (ATP:Uridine) (URIK1), EC 2.7.1.213, 2.7.1.48
   ATP + Uridine → ADP + H+ + UMP  (cytosol)
   Genes: C59_RS08650
   KEGG R00964; MetaNetX MNXR105162

10. cytidine kinase (dCTP:Cytidine) (URIK10), EC 2.7.1.48
   Cytidine + dCTP → CMP + dCDP + H+  (cytosol)
   Genes: C59_RS08650
   MetaNetX MNXR73903

11. cytidine kinase (dUTP:Cytidine) (URIK11), EC 2.7.1.48
   Cytidine + dUTP → CMP + dUDP + H+  (cytosol)
   Genes: C59_RS08650
   MetaNetX MNXR73904

12. cytidine kinase (dATP:Cytidine) (URIK12), EC 2.7.1.48
   Cytidine + dATP → CMP + dADP + H+  (cytosol)
   Genes: C59_RS08650
   MetaNetX MNXR59265

13. cytidine kinase (dGTP:Cytidine) (URIK13), EC 2.7.1.48
   Cytidine + dGTP → CMP + dGDP + H+  (cytosol)
   Genes: C59_RS08650
   MetaNetX MNXR73843

14. cytidine kinase (dTTP:Cytidine) (URIK14), EC 2.7.1.48
   Cytidine + dTTP → CMP + dTDP + H+  (cytosol)
   Genes: C59_RS08650
   MetaNetX MNXR73844

15. uridine kinase (GTP:Uridine) (URIK2), EC 2.7.1.48
   GTP + Uridine → GDP + H+ + UMP  (cytosol)
   Genes: C59_RS08650
   KEGG R00968; MetaNetX MNXR105163

16. uridine kinase (ITP:Uridine) (URIK3), EC 2.7.1.48
   ITP(3-) + Uridine → H+ + IDP(3-) + UMP  (cytosol)
   Genes: C59_RS08650
   KEGG R00970; MetaNetX MNXR105164

17. uridine kinase (UTP:Uridine) (URIK4), EC 2.7.1.48
   Uridine + UTP → H+ + UDP + UMP  (cytosol)
   Genes: C59_RS08650
   MetaNetX MNXR73712

18. uridine kinase (dCTP:Uridine) (URIK5), EC 2.7.1.48
   dCTP + Uridine → dCDP + H+ + UMP  (cytosol)
   Genes: C59_RS08650
   MetaNetX MNXR73895

19. uridine kinase (dUTP:Uridine) (URIK6), EC 2.7.1.48
   dUTP + Uridine → dUDP + H+ + UMP  (cytosol)
   Genes: C59_RS08650
   MetaNetX MNXR73896

20. uridine kinase (dATP:Uridine) (URIK7), EC 2.7.1.48
   dATP + Uridine → dADP + H+ + UMP  (cytosol)
   Genes: C59_RS08650
   MetaNetX MNXR59266

21. uridine kinase (dGTP:Uridine) (URIK8), EC 2.7.1.48
   dGTP + Uridine → dGDP + H+ + UMP  (cytosol)
   Genes: C59_RS08650
   MetaNetX MNXR73814

22. uridine kinase (dTTP:Uridine) (URIK9), EC 2.7.1.48
   dTTP + Uridine → dTDP + H+ + UMP  (cytosol)
   Genes: C59_RS08650
   MetaNetX MNXR73845

23. yUMP synthetase (YUMPS), EC 4.2.1.70
   alpha-D-Ribose 5-phosphate + uracil ⇌ H2O + Pseudouridine 5-phosphate  (cytosol)
   Genes: (C59_RS06805 and C59_RS12190) or (unknown gene and C59_RS08030 and C59_RS09425 and unknown gene and C59_RS06415 and unknown gene)
   MetaNetX MNXR70083